# Glycolysis / Gluconeogenesis - Sinorhizobium meliloti RMO17
KEGG pathway smer00010
Organism: Sinorhizobium meliloti RMO17 (Prokaryotes > Bacteria > Alphaproteobacteria > Sinorhizobium)
Genes are placed on KEGG's reference pathway by orthology. The organism may not use every step.
Class: Metabolism > Carbohydrate metabolism

Glycolysis is the process of converting glucose into pyruvate and generating small amounts of ATP (energy) and NADH (reducing power). It is a central pathway that produces important precursor metabolites: six-carbon compounds of glucose-6P and fructose-6P and three-carbon compounds of glycerone-P, glyceraldehyde-3P, glycerate-3P, phosphoenolpyruvate, and pyruvate. Acetyl-CoA, another important precursor metabolite, is produced by oxidative decarboxylation of pyruvate. When the enzyme genes of this pathway are examined in completely sequenced genomes, the reaction steps of three-carbon compounds from glycerone-P to pyruvate form a conserved core module, which is found in almost all organisms and which sometimes contains operon structures in bacterial genomes. Gluconeogenesis is a synthesis pathway of glucose from noncarbohydrate precursors. It is essentially a reversal of glycolysis with minor variations of alternative paths.

Gluconeogenesis, oxaloacetate => fructose-6P (module M00003, complete in this genome):
1) Oxaloacetate => Phosphoenolpyruvate. ATP + Oxaloacetate <=> ADP + Phosphoenolpyruvate + CO2 (R00341, EC 4.1.1.49). Catalysed by phosphoenolpyruvate carboxykinase (ATP): DU99_00220.
2) Phosphoenolpyruvate <=> 2-Phospho-D-glycerate. 2-Phospho-D-glycerate <=> Phosphoenolpyruvate + H2O (R00658, EC 4.2.1.11). Catalysed by enolase 1/2/3: eno (DU99_07565).
3) 2-Phospho-D-glycerate <=> 3-Phospho-D-glycerate (R01518, EC 5.4.2.11). Catalysed by 2,3-bisphosphoglycerate-dependent phosphoglycerate mutase: DU99_00845.
4) 3-Phospho-D-glycerate <=> 3-Phospho-D-glyceroyl phosphate. ATP + 3-Phospho-D-glycerate <=> ADP + 3-Phospho-D-glyceroyl phosphate (R01512, EC 2.7.2.3). Catalysed by phosphoglycerate kinase: pgk (DU99_15310).
5) 3-Phospho-D-glyceroyl phosphate <=> D-Glyceraldehyde 3-phosphate. D-Glyceraldehyde 3-phosphate + Orthophosphate + NAD+ <=> 3-Phospho-D-glyceroyl phosphate + NADH + H+ (R01061, EC 1.2.1.12). Catalysed by glyceraldehyde 3-phosphate dehydrogenase (phosphorylating): gapA (DU99_15300).
6) D-Glyceraldehyde 3-phosphate <=> Glycerone phosphate (R01015, EC 5.3.1.1). Catalysed by triosephosphate isomerase (TIM): DU99_07535.
7) Glycerone phosphate + D-Glyceraldehyde 3-phosphate <=> D-Fructose 1,6-bisphosphate. D-Fructose 1,6-bisphosphate <=> Glycerone phosphate + D-Glyceraldehyde 3-phosphate (R01068, EC 4.1.2.13). Catalysed by fructose-bisphosphate aldolase, class I: DU99_15315; fructose-bisphosphate aldolase, class II: DU99_29110, DU99_32370.
8) D-Fructose 1,6-bisphosphate => D-Fructose 6-phosphate. D-Fructose 1,6-bisphosphate + H2O <=> D-Fructose 6-phosphate + Orthophosphate (R00762, EC 3.1.3.11). Catalysed by fructose-1,6-bisphosphatase I: DU99_32355.

Pyruvate oxidation, pyruvate => acetyl-CoA (module M00307, complete in this genome):
1) Pyruvate + Thiamin diphosphate => 2-(alpha-Hydroxyethyl)thiamine diphosphate. Pyruvate + Thiamin diphosphate <=> 2-(alpha-Hydroxyethyl)thiamine diphosphate + CO2 (R00014, EC 1.2.4.1). Catalysed by pyruvate dehydrogenase E1 component subunit alpha: DU99_07575; pyruvate dehydrogenase E1 component subunit beta: DU99_07580.
2) 2-(alpha-Hydroxyethyl)thiamine diphosphate + Enzyme N6-(lipoyl)lysine <=> [Dihydrolipoyllysine-residue acetyltransferase] S-acetyldihydrolipoyllysine + Thiamin diphosphate (R03270, EC 1.2.4.1). Catalysed by pyruvate dehydrogenase E1 component subunit alpha: DU99_07575; pyruvate dehydrogenase E1 component subunit beta: DU99_07580.
3) [Dihydrolipoyllysine-residue acetyltransferase] S-acetyldihydrolipoyllysine <=> Acetyl-CoA + Enzyme N6-(dihydrolipoyl)lysine. Acetyl-CoA + Enzyme N6-(dihydrolipoyl)lysine <=> CoA + [Dihydrolipoyllysine-residue acetyltransferase] S-acetyldihydrolipoyllysine (R02569, EC 2.3.1.12). Catalysed by pyruvate dehydrogenase E2 component (dihydrolipoyllysine-residue acetyltransferase): DU99_07585.
Alternative to steps 1-3: Pyruvate => Acetyl-CoA. Pyruvate + CoA + NAD+ <=> Acetyl-CoA + CO2 + NADH + H+ (R00209, EC 1.2.1.104). Catalysed by pyruvate dehydrogenase E1 component subunit alpha: DU99_07575; pyruvate dehydrogenase E1 component subunit beta: DU99_07580; dihydrolipoyl dehydrogenase: DU99_07600, DU99_16175, DU99_16790; pyruvate dehydrogenase E2 component (dihydrolipoyllysine-residue acetyltransferase): DU99_07585.
4) Enzyme N6-(dihydrolipoyl)lysine <=> Enzyme N6-(lipoyl)lysine. Enzyme N6-(dihydrolipoyl)lysine + NAD+ <=> Enzyme N6-(lipoyl)lysine + NADH + H+ (R07618, EC 1.8.1.4). Catalysed by dihydrolipoyl dehydrogenase: DU99_07600, DU99_16175, DU99_16790.

Glycolysis (Embden-Meyerhof pathway), glucose => pyruvate (module M00001, partly present):
1) alpha-D-Glucose => alpha-D-Glucose 6-phosphate. ATP + alpha-D-Glucose <=> ADP + alpha-D-Glucose 6-phosphate (R01786, EC 2.7.1.2). Catalysed by glucokinase: DU99_00830.
2) alpha-D-Glucose 6-phosphate <=> D-Fructose 6-phosphate (R13199, EC 5.3.1.9). Catalysed by glucose-6-phosphate isomerase: DU99_02580; glucose-6-phosphate isomerase, archaeal: DU99_14175, DU99_27690.
3) D-Fructose 6-phosphate => D-Fructose 1,6-bisphosphate. Reaction R00756 or R05805. No gene is listed for this step.
4) D-Fructose 1,6-bisphosphate <=> Glycerone phosphate + D-Glyceraldehyde 3-phosphate. Reaction R01068 (DU99_15315, DU99_29110, DU99_32370), as in step 7 of module M00003.
5) Glycerone phosphate <=> D-Glyceraldehyde 3-phosphate. Reaction R01015 (DU99_07535), as in step 6 of module M00003.
6) D-Glyceraldehyde 3-phosphate <=> 3-Phospho-D-glyceroyl phosphate. Reaction R01061 (gapA), as in step 5 of module M00003.
7) 3-Phospho-D-glyceroyl phosphate <=> 3-Phospho-D-glycerate. Reaction R01512 (pgk), as in step 4 of module M00003.
8) 3-Phospho-D-glycerate <=> 2-Phospho-D-glycerate. Reaction R01518 (DU99_00845), as in step 3 of module M00003.
9) 2-Phospho-D-glycerate <=> Phosphoenolpyruvate. Reaction R00658 (eno), as in step 2 of module M00003.
10) Phosphoenolpyruvate => Pyruvate. ATP + Pyruvate <=> ADP + Phosphoenolpyruvate (R00200, EC 2.7.1.40). Catalysed by pyruvate kinase: DU99_15425.

Further reactions:
alpha-D-Glucose <=> beta-D-Glucose (R01602, EC 5.1.3.3). Catalysed by aldose 1-epimerase: DU99_17180, DU99_25270.
beta-D-Glucose => beta-D-Glucose 6-phosphate. ATP + beta-D-Glucose <=> ADP + beta-D-Glucose 6-phosphate (R01600, EC 2.7.1.2). Catalysed by glucokinase: DU99_00830.
alpha-D-Glucose 6-phosphate <=> beta-D-Glucose 6-phosphate (R02739, EC 5.3.1.9). Catalysed by glucose-6-phosphate isomerase: DU99_02580; glucose-6-phosphate isomerase, archaeal: DU99_14175, DU99_27690.
alpha-D-Glucose 6-phosphate <=> beta-D-Fructose 6-phosphate (R02740, EC 5.3.1.9). Catalysed by glucose-6-phosphate isomerase: DU99_02580; glucose-6-phosphate isomerase, archaeal: DU99_14175, DU99_27690.
D-Fructose 6-phosphate <=> D-Fructose 1,6-bisphosphate. Diphosphate + D-Fructose 6-phosphate <=> Orthophosphate + D-Fructose 1,6-bisphosphate (R00764, EC 2.7.1.90). Catalysed by diphosphate-dependent phosphofructokinase: DU99_12300.
Pyruvate <=> Phosphoenolpyruvate. ATP + Pyruvate + Orthophosphate <=> AMP + Phosphoenolpyruvate + Diphosphate (R00206, EC 2.7.9.1). Catalysed by pyruvate, orthophosphate dikinase: DU99_04805.
Acetate => Acetyl-CoA. ATP + Acetate + CoA <=> AMP + Diphosphate + Acetyl-CoA (R00235, EC 6.2.1.1). Catalysed by acetyl-CoA synthetase: DU99_14605, DU99_17910.
Acetaldehyde <=> Acetate. Acetaldehyde + NAD+ + H2O <=> Acetate + NADH + H+ (R00710, EC 1.2.1.3). Catalysed by aldehyde dehydrogenase (NAD+): DU99_13925, DU99_18035, DU99_20920, DU99_29375.
Acetaldehyde <=> Acetate. Acetaldehyde + NADP+ + H2O <=> Acetate + NADPH + H+ (R00711, EC 1.2.1.-). Catalysed by aldehyde dehydrogenase: DU99_13135.
Ethanol <=> Acetaldehyde. Ethanol + NADP+ <=> Acetaldehyde + NADPH + H+ (R00746, EC 1.1.1.2). Catalysed by alcohol dehydrogenase (NADP+): DU99_14920.
Ethanol <=> Acetaldehyde. Ethanol + NAD+ <=> Acetaldehyde + NADH + H+ (R00754, EC 1.1.1.1). Catalysed by alcohol dehydrogenase: DU99_05015; S-(hydroxymethyl)glutathione dehydrogenase / alcohol dehydrogenase: DU99_07280, DU99_32485; alcohol dehydrogenase, propanol-preferring: DU99_05015, DU99_22520, DU99_24185.
D-Glucose 1-phosphate <=> alpha-D-Glucose 6-phosphate (R00959, EC 5.4.2.2). Catalysed by phosphoglucomutase: DU99_15720.

Modules complete in this genome:
Glycolysis, core module involving three-carbon compounds (M00002)
Gluconeogenesis, oxaloacetate => fructose-6P (M00003)
Pyruvate oxidation, pyruvate => acetyl-CoA (M00307)
